One subsystem of SRR9222021.asm1 (Gibbons-Lab/2021_microbiome_course_data), a genome-scale metabolic model of an organism or community that the file does not name: 12 reactions and 10 genes.
The model file names no subsystems; reactions are grouped by the subsystem or pathway that their identifiers have in BiGG, VMH, KEGG or MetaCyc, so a group may be only a fragment of its pathway.

- AMP + Inorganic triphosphate <=> ADP + Diphosphate in the cytosol. Adenylate kinase (Inorganic triphosphate) (EC 2.7.4.3), encoded by k141_105_21. MetaNetX MNXR95451.
- AMP + Inorganic triphosphate <=> ADP + Diphosphate in the cytosol. Adenylate kinase (Inorganic triphosphate), encoded by k141_105_21.
- 5-amino-1-(5-phospho-D-ribosyl)imidazole + ATP + Bicarbonate => 5-amino-1-(5-phospho-D-ribosyl)imidazole-4-carboxylate + ADP + H+ + Phosphate in the cytosol. NCAIR synthetase and NCAIR mutase, encoded by k141_51_16.
- ATP + Pyridoxamine => ADP + Pyridoxamine 5'-phosphate + H+ in the cytosol. ATP pyridoxal 5'-phosphotransferase, encoded by k141_65_89.
- CMP + H2O + H+ => Ammonium + UMP in the cytosol. CMP deaminase (EC 3.5.4.12), encoded by k141_25_198. MetaNetX MNXR96803.
- ATP + Ammonium + UTP => ADP + CTP + 2 H+ + Phosphate in the cytosol. CTP synthase  NH3 (EC 6.3.4.2), encoded by k141_123_47. Rhea 16597, 16598; KEGG R00571; MetaNetX MNXR96944.
- (S)-Dihydroorotate + NAD+ => H+ + NADH + Orotate in the cytosol. Dihydoorotic acid dehydrogenase NAD, encoded by k141_65_20.
- ATP + Deoxyribose => 2-Deoxy-D-ribose 5-phosphate + ADP + H+ in the cytosol. Deoxyribokinase, encoded by k141_6_21.
- ATP + L-Glutamate + TRNA (Glu) => AMP + L-Glutamyl-tRNA(Glu) + Diphosphate in the cytosol. Glutamyl-tRNA synthetase, encoded by k141_92_24.
- 5-Methylcytosine + H2O + H+ => Ammonium + Thymine in the cytosol. 5-Methylcytosine aminohydrolase (EC 3.5.4.1), encoded by k141_31_96. Rhea 30759, 30760; KEGG R01411; MetaNetX MNXR101425.
- Cytidine + Phosphate <=> Cytosine + Alpha-D-Ribose 1-phosphate in the cytosol. Pyrimidine-nucleoside phosphorylase (cytosine), no gene assigned.
- Cytidine + ITP => CMP + IDP + H+ in the cytosol. ITP cytidine 5'-phosphotransferase, encoded by k141_116_102.

Subsystem: Nucleotide Metabolism